SRR9220620.asm1 (Gibbons-Lab/2021_microbiome_course_data): Carbohydrate Metabolism
Organism: an organism or community that the file does not name
10 reactions and 8 genes.
The model file names no subsystems; reactions are grouped by the subsystem or pathway that their identifiers have in BiGG, VMH, KEGG or MetaCyc, so a group may be only a fragment of its pathway.

1. 6-phospho-beta-galactosidase
   H2O + Lactose-6-phosphate ⇌ D-Galactose 6-phosphate + Beta-D-Glucose  (cytosol)
   Genes: k141_80_21

2. ATP D-glucose 6-phosphotransferase
   ATP + Beta-D-Glucose → ADP + Beta D glucose 6 phosphate + H+  (cytosol)
   Genes: k141_83_51

3. Arbutin 6-phosphate glucohydrolase
   Arbutin 6-phosphate + H2O → Beta D glucose 6 phosphate + Hydroquinone  (cytosol)
   Genes: k141_115_31

4. Acetate CoA ligase AMP-forming
   Acetate + ATP → Acetyl adenylate + Diphosphate  (cytosol)
   Genes: k141_146_43

5. Acetyl adenylate CoA ligase AMP-forming
   Acetyl adenylate + CoA ⇌ Acetyl-CoA + AMP  (cytosol)
   Genes: k141_146_43

6. Hexokinase (D-glucose:ATP)
   ATP + D-Glucose → ADP + D-Glucose 6-phosphate + H+  (cytosol)
   Genes: k141_83_51

7. Hexokinase (D-fructose:ATP)
   ATP + D-Fructose → ADP + D-Fructose 6-phosphate + H+  (cytosol)
   Genes: k141_135_50

8. NAD synthase (nh3)
   ATP + Deamino-NAD+ + Ammonium → AMP + NAD+ + Diphosphate + H+  (cytosol)
   Genes: k141_131_45

9. Ribokinase reversible
   ATP + D-Ribose → ADP + Alpha-D-Ribose 5-phosphate + H+  (cytosol)
   Genes: k141_77_30

10. Tagatose-6-phosphate kinase
   ATP + D-Tagatose 6-phosphate → ADP + D-Tagatose 1,6-biphosphate + H+  (cytosol)
   Genes: k141_135_58